Purine and Pyrimidine Biosynthesis in Leptospira interrogans serovar Lai str. 56601
Subsystem of No description (dengxiao01/model_contorl), a genome-scale metabolic model of Leptospira interrogans serovar Lai str. 56601. It holds 11 reactions and 11 genes.
The model file names no subsystems; reactions are grouped by the subsystem or pathway that their identifiers have in BiGG, VMH, KEGG or MetaCyc, so a group may be only a fragment of its pathway.

reaction | equation | compartment | EC | gene rule | PMID
mnxr166374 | N(2)-formyl-N(1)-(5-phospho-beta-D-ribosyl)glycinamide + H(+) + ADP + phosphate <-> N(1)-(5-phospho-beta-D-ribosyl)glycinamide + formate + ATP | generic compartment 1 | 2.1.2.-, 6.3.1.21 | purT;LA_4266 | -
mnxr188594 | orotidine 5'-phosphate + H(+) <-> UMP + CO2 | generic compartment 1 | 4.1.1.23 | pyrF;LB_310 | -
mnxr190625 | (6S)-10-formyltetrahydrofolate + 5-amino-1-(5-phospho-beta-D-ribosyl)imidazole-4-carboxamide <-> (6S)-5,6,7,8-tetrahydrofolate + 5-formamido-1-(5-phospho-D-ribosyl)imidazole-4-carboxamide | generic compartment 1 | 2.1.2.3 | purH;LA_2283 | -
mnxr188247 | IMP + H2O <-> 5-formamido-1-(5-phospho-D-ribosyl)imidazole-4-carboxamide | generic compartment 1 | 2.1.2.3, 3.5.4.10 | purH;LA_2283 | -
mnxr192558 | L-aspartate + carbamoyl phosphate <-> H(+) + N-carbamoyl-L-aspartate + phosphate | generic compartment 1 | 2.1.3.2 | pyrB;LA_0778 | -
mnxr108734 | 2-formamido-N(1)-(5-O-phospho-beta-D-ribosyl)acetamidine + ATP <-> 5-amino-1-(5-phospho-beta-D-ribosyl)imidazole + H(+) + ADP + phosphate | generic compartment 1 | 6.3.3.1 | purM;LA_2935 | -
mnxr165854 | N(2)-formyl-N(1)-(5-phospho-beta-D-ribosyl)glycinamide + L-glutamine + ATP + H2O <-> 2-formamido-N(1)-(5-O-phospho-beta-D-ribosyl)acetamidine + H(+) + ADP + L-glutamate + phosphate | generic compartment 1 | 6.3.5.3 | purL;LA_1323 or purQ;LA_3511 | -
mnxr188149 | GMP + diphosphate + 2 H(+) + AMP + L-glutamate <-> XMP + L-glutamine + ATP + H2O | generic compartment 1 | 6.3.5.2 | guaA;LA_2087 | -
mnxr188253 | NADH + XMP + H(+) <-> IMP + NAD(+) + H2O | generic compartment 1 | 1.1.1.205 | guaB;LA_1986 | -
mnxr192666 | IMP + GTP + L-aspartate + 2 H(+) <-> GDP + N6-(1,2-Dicarboxyethyl)-AMP + phosphate | generic compartment 1 | 6.3.4.4 | purA;LA_1110 | -
mnxr190850 | UTP + L-glutamine + ATP + H2O <-> CTP + 2 H(+) + ADP + L-glutamate + phosphate | generic compartment 1 | 6.3.4.2 | pyrG;LA_2409 | -

Genes: purM;LA_2935, purL;LA_1323, purQ;LA_3511, purT;LA_4266, guaA;LA_2087, purH;LA_2283, guaB;LA_1986, pyrF;LB_310, pyrG;LA_2409, pyrB;LA_0778, purA;LA_1110